# Degradation of aromatic compounds - Campylobacter coli 15-537360
KEGG pathway ccq01220
Organism: Campylobacter coli 15-537360 (Prokaryotes > Bacteria > Campylobacterota > Campylobacter)
The steps and any description are KEGG's general ones. This genome's genes are matched to them by orthology.
Class: Pathway map

## Reactions
* 2-Hydroxymuconate <=> gamma-Oxalocrotonate (R03966, EC 5.3.2.6). Catalysed by 4-oxalocrotonate tautomerase: N149_0259, N149_1209.
* 2-Hydroxy-5-methyl-cis,cis-muconate <=> 2-Oxo-5-methyl-cis-muconate (R05389, EC 5.3.2.6). Catalysed by 4-oxalocrotonate tautomerase: N149_0259, N149_1209.
* Phenol => 4-Hydroxybenzoate. 4-Hydroxybenzoate <=> Phenol + CO2 (R01238, EC 4.1.1.61). Catalysed by flavin prenyltransferase: N149_0709.
